Pathway: Aminobenzoate degradation - Escherichia coli DH1
KEGG pathway edh00627
Organism: Escherichia coli DH1 (Prokaryotes > Bacteria > Enterobacteria > Escherichia)
The steps and any description are KEGG's general ones. This genome's genes are matched to them by orthology.
Class: Metabolism > Xenobiotics biodegradation and metabolism

[Reactions]
* Benzoyl phosphate => Benzoate. Benzoyl phosphate + H2O <=> Benzoate + Orthophosphate (R01421, EC 3.6.1.7). Catalysed by acylphosphatase: EcDH1_2675.
* Phenol => 4-Hydroxybenzoate. 4-Hydroxybenzoate <=> Phenol + CO2 (R01238, EC 4.1.1.61). Catalysed by flavin prenyltransferase: EcDH1_1345.
* Crotonoyl-CoA => (S)-3-Hydroxybutanoyl-CoA. (S)-3-Hydroxybutanoyl-CoA <=> Crotonoyl-CoA + H2O (R03026, EC 4.2.1.17). Catalysed by enoyl-CoA hydratase: EcDH1_2252.
* 3-Hydroxy-5-oxohexanoate => 3-Hydroxy-5-oxohexanoyl-CoA. 3-Hydroxy-5-oxohexanoate + Acetyl-CoA <=> 3-Hydroxy-5-oxohexanoyl-CoA + Acetate (R07832, EC 2.8.3.8). Catalysed by acetate CoA/acetoacetate CoA-transferase alpha subunit: EcDH1_1437; acetate CoA/acetoacetate CoA-transferase beta subunit: EcDH1_1436; acetate CoA-transferase: EcDH1_1948.
